One subsystem of Lactobacillus kimchiensis strain DSM 24716 (Tjmoutinho/Lactobacillus), a genome-scale metabolic model of Companilactobacillus kimchiensis: 4 reactions and 4 genes.
The model file names no subsystems; reactions are grouped by the subsystem or pathway that their identifiers have in BiGG, VMH, KEGG or MetaCyc, so a group may be only a fragment of its pathway.

reaction | equation | compartment | EC | gene rule | PMID
L-cysteinylglycine dipeptidase | H2O + Cys-Gly <=> Glycine + L-Cysteine | cytosol | 3.4.11.1, 3.4.11.2, 3.4.11.23 | 993692_._3_._peg_._1590 or 993692_._3_._peg_._1811 | -
glutathione gamma-glutamylaminopeptidase | L-Glutamate + Cys-Gly => H2O + GSH | cytosol | 2.3.2.2, 3.4.19.13 | - | -
Glutathione:hydrogen-peroxide oxidoreductase | H2O2 + 2 GSH => 2 H2O + Oxidized glutathione | cytosol | 1.11.1.9 | 993692_._3_._peg_._1468 or 993692_._3_._peg_._1468 | -
Thiosulfate:thiol sulfurtransferase | 2 GSH + H2S2O3 <=> H+ + Sulfite + Oxidized glutathione + H2S | cytosol | 2.8.1.3 | 993692_._3_._peg_._1907 | -

Subsystem: Glutathione metabolism